A KEGG organism pathway
Organism: Calothrix sp. PCC 6303 (Prokaryotes > Bacteria > Cyanobacteriota > Calothrix)
Derived from the reference map by orthology, which does not show that the pathway is active here.

[Reactions]
  Glucosylceramide => N-Acylsphingosine. Glucosylceramide + H2O <=> D-Glucose + N-Acylsphingosine (R01498, EC 3.2.1.45). Catalysed by non-lysosomal glucosylceramidase: Cal6303_3031.
  D-Glucosylsphingosine => Sphingosine. D-Glucosylsphingosine + H2O <=> D-Glucose + Sphingosine (R13178, EC 3.2.1.45). Catalysed by non-lysosomal glucosylceramidase: Cal6303_3031.

The pathway described above: Sphingolipid metabolism - Calothrix sp. PCC 6303
KEGG pathway calt00600
Class: Metabolism > Lipid metabolism
